Fatty Acid Degradation in Zymomonas mobilis subsp. mobilis ZM4 = ATCC 31821
Subsystem of Supplementary_file_1_iZM516 (AaroncrowAries/etiZM564), a genome-scale metabolic model of Zymomonas mobilis subsp. mobilis ZM4 = ATCC 31821. It holds 3 reactions and 4 genes.
The model file names no subsystems; reactions are grouped by the subsystem or pathway that their identifiers have in BiGG, VMH, KEGG or MetaCyc, so a group may be only a fragment of its pathway.

- NAD + 1-Alcohol <-> NADH + H+ + RCHO in the cytosol. primary_alcohol:NAD+ oxidoreductase (EC 1.1.1.1, 1.1.1.71), encoded by ZMO1_ZMOp33x021 or adhA [ZMO1_ZMO1236] or adhB [ZMO1_ZMO1596]. KEGG R00623.
- NADH + H+ + (2E)-Octenoyl-CoA -> NAD + Octanoyl-CoA in the cytosol. acyl-CoA dehydrogenase (octanoyl-CoA), encoded by ZMO1_ZMO0485.
- NADH + H+ + (2E)-Tetradecenoyl-CoA -> NAD + Myristoyl-CoA in the cytosol. acyl-CoA dehydrogenase (tetradecanoyl-CoA), encoded by ZMO1_ZMO0485.

Genes: ZMO1_ZMOp33x021, adhA, adhB, ZMO1_ZMO0485